De Novo Triacylglycerol Biosynthesis TG(15:0/16:1(9Z)/14:1(9Z)) (SMP0017133, PW018008)

Organism: Homo sapiens
Category: Metabolic

Description:
A triglyceride (TG, triacylglycerol, TAG, or triacylglyceride) is an ester derived from glycerol and three fatty acids. Triglycerides are the main constituents of body fat in humans and other animals, as well as vegetable fat. They are also present in the blood to enable the bidirectional transference of adipose fat and blood glucose from the liver, and are a major component of human skin oils. (Wikipedia) De novo biosynthesis of triglycerides is also known as the phosphatidic acid pathway, and it is mainly associated with the liver and adipose tissue. All membrane-localized enzymes are coloured dark green in the image. First, dihydroxyacetone phosphate (or glycerone phosphate) from glycolysis is used by the cytosolic enzyme glycerol-3-phosphate dehydrogenase [NAD(+)] to synthesize sn-glycerol 3-phosphate. Second, the mitochondrial outer membrane enzyme glycerol-3-phosphate acyltransferase esterifies an acyl-group to the sn-1 position of sn-glycerol 3-phosphate to form 1-acyl-sn-glycerol 3-phosphate (lysophosphatidic acid or LPA). The next three steps are localized to the endoplasmic reticulum membrane. The enzyme 1-acyl-sn-glycerol-3-phosphate acyltransferase converts LPA into phosphatidic acid (1,2-diacyl-sn-glycerol 3-phosphate) by esterifying an acyl-group to the sn-2 position of the glycerol backbone. Next, magnesium-dependent phosphatidate phosphatase catalyzes the conversion of phosphatidic acid into diacylglycerol. Last, the enzyme diacylglycerol O-acyltransferase synthesizes triacylglycerol from diacylglycerol and a fatty acyl-CoA.

Reactions and transport:
1. NADH + Dihydroxyacetone phosphate + Hydrogen Ion => NAD + Glycerol 3-phosphate; catalysed by Glycerol-3-phosphate dehydrogenase [NAD(+)], cytoplasmic (GPD1)
2. Pentadecanoyl-CoA + Glycerol 3-phosphate => Coenzyme A + LPA(15:0/0:0); catalysed by Glycerol-3-phosphate acyltransferase 1, mitochondrial (GPAM)
3. LPA(15:0/0:0) + Palmitoleyl-CoA => Coenzyme A + PA(15:0/16:1(9Z)); catalysed by 1-acyl-sn-glycerol-3-phosphate acyltransferase alpha (AGPAT1)
4. Water + PA(15:0/16:1(9Z)) => DG(15:0/16:1(9Z)/0:0) + Phosphate; catalysed by Phosphatidate phosphatase LPIN1 (LPIN1)
5. DG(15:0/16:1(9Z)/0:0) + Myristoleoyl-CoA => Coenzyme A + TG(15:0/16:1(9Z)/14:1(9Z)); catalysed by Diacylglycerol O-acyltransferase 1 (DGAT1)

Linked pathways:
Glycolysis via Dihydroxyacetone phosphate

Proteins:
Glycerol-3-phosphate acyltransferase 1, mitochondrial (GPAM, Q9HCL2); Glycerol-3-phosphate dehydrogenase [NAD(+)], cytoplasmic (GPD1, P21695); 1-acyl-sn-glycerol-3-phosphate acyltransferase alpha (AGPAT1, Q99943); Diacylglycerol O-acyltransferase 1 (DGAT1, O75907); Phosphatidate phosphatase LPIN1 (LPIN1, Q14693)

Metabolites:
Coenzyme A; DG(15:0/16:1(9Z)/0:0); Dihydroxyacetone phosphate; Glycerol 3-phosphate; Hydrogen Ion; LPA(15:0/0:0); Myristoleoyl-CoA; NAD; NADH; PA(15:0/16:1(9Z)); Palmitoleyl-CoA; Pentadecanoyl-CoA; Phosphate; TG(15:0/16:1(9Z)/14:1(9Z)); Water

References:
PMID 18238778, PMID 21873652, PMID 16214399, PMID 8944226, PMID 24549054, PMID 7772607, PMID 14702039, PMID 17974005